# Biosynthesis of nucleotide sugars - Labeo rohita (rohu)
KEGG pathway lroh01250
Organism: Labeo rohita (rohu) (Eukaryotes > Animals > Fishes > Cypriniformes)
Derived from the reference map by orthology, which does not show that the pathway is active here.
Class: Pathway map

UDP-GlcNAc biosynthesis, eukaryotes, Fru-6P => UDP-GlcNAc (module M00892, complete in this genome)
(1) D-Fructose 6-phosphate => D-Glucosamine 6-phosphate. L-Glutamine + D-Fructose 6-phosphate <=> L-Glutamate + D-Glucosamine 6-phosphate (R00768, EC 2.6.1.16). Catalysed by glutamine---fructose-6-phosphate transaminase (isomerizing): gfpt2 (127152833), gfpt1 (127169886).
(2) D-Glucosamine 6-phosphate => N-Acetyl-D-glucosamine 6-phosphate. Acetyl-CoA + D-Glucosamine 6-phosphate <=> CoA + N-Acetyl-D-glucosamine 6-phosphate (R02058, EC 2.3.1.4). Catalysed by glucosamine-phosphate N-acetyltransferase: gnpnat1 (127179271).
(3) N-Acetyl-D-glucosamine 6-phosphate <=> N-Acetyl-alpha-D-glucosamine 1-phosphate (R08193, EC 5.4.2.3). Catalysed by phosphoacetylglucosamine mutase: pgm3 (127163657).
(4) N-Acetyl-alpha-D-glucosamine 1-phosphate => UDP-N-acetyl-alpha-D-glucosamine. UTP + N-Acetyl-alpha-D-glucosamine 1-phosphate <=> Diphosphate + UDP-N-acetyl-alpha-D-glucosamine (R00416, EC 2.7.7.23). Catalysed by UDP-N-acetylglucosamine/UDP-N-acetylgalactosamine diphosphorylase: uap1l1 (127165602), uap1 (127167102).

CMP-Neu5Ac/Neu5Gc biosynthesis, animals, UDP-GlcNAc => CMP-Neu5Ac => CMP-Neu5Gc (module M00955, complete in this genome)
(1) UDP-N-acetyl-alpha-D-glucosamine => N-Acetyl-D-mannosamine. UDP-N-acetyl-alpha-D-glucosamine + H2O <=> N-Acetyl-D-mannosamine + UDP (R00414, EC 3.2.1.183). Catalysed by bifunctional UDP-N-acetylglucosamine 2-epimerase / N-acetylmannosamine kinase: gne (127167719).
(2) N-Acetyl-D-mannosamine => N-Acetyl-D-mannosamine 6-phosphate. ATP + N-Acetyl-D-mannosamine <=> ADP + N-Acetyl-D-mannosamine 6-phosphate (R02705, EC 2.7.1.60). Catalysed by bifunctional UDP-N-acetylglucosamine 2-epimerase / N-acetylmannosamine kinase: gne.
(3) N-Acetyl-D-mannosamine 6-phosphate => N-Acetylneuraminate 9-phosphate. N-Acetylneuraminate 9-phosphate + Orthophosphate <=> N-Acetyl-D-mannosamine 6-phosphate + Phosphoenolpyruvate + H2O (R04435, EC 2.5.1.56, 2.5.1.57). Catalysed by sialic acid synthase: nansb (127156361), nansa (127172436).
(4) N-Acetylneuraminate 9-phosphate => N-Acetylneuraminate. N-Acetylneuraminate 9-phosphate + H2O <=> N-Acetylneuraminate + Orthophosphate (R01805, EC 3.1.3.29). Catalysed by N-acylneuraminate-9-phosphatase: nanp (127174922).
(5) N-Acetylneuraminate <=> CMP-N-acetylneuraminate. Reaction R01117. No gene is listed for this step.
(6) CMP-N-acetylneuraminate <=> CMP-N-glycoloylneuraminate. Reaction R01115. No gene is listed for this step.

UDP-Glc biosynthesis, Glc => UDP-Glc (module M00549, complete in this genome)
(1) alpha-D-Glucose => alpha-D-Glucose 6-phosphate. ATP + alpha-D-Glucose <=> ADP + alpha-D-Glucose 6-phosphate (R01786, EC 2.7.1.1, 2.7.1.2). Catalysed by hexokinase: hk2 (127165050), hkdc1 (127174940), hk1 (127174942); glucokinase: gck (127169121).
(2) alpha-D-Glucose 6-phosphate => D-Glucose 1-phosphate. D-Glucose 1-phosphate <=> alpha-D-Glucose 6-phosphate (R00959, EC 5.4.2.2). Catalysed by phosphoglucomutase: pgm1 (127166364), 127180606; phosphoglucomutase / phosphopentomutase: pgm2 (127166483).
(3) D-Glucose 1-phosphate => UDP-glucose. UTP + D-Glucose 1-phosphate <=> Diphosphate + UDP-glucose (R00289, EC 2.7.7.9). Catalysed by UTP--glucose-1-phosphate uridylyltransferase: ugp2a (127167908), ugp2b (127179635).

GDP-Man biosynthesis, Man => GDP-Man (module M01015, complete in this genome)
(1) D-Mannose => D-Mannose 6-phosphate. ATP + D-Mannose <=> ADP + D-Mannose 6-phosphate (R01326, EC 2.7.1.1). Catalysed by hexokinase: hk2, hkdc1, hk1.
(2) D-Mannose 6-phosphate <=> D-Mannose 1-phosphate (R01818, EC 5.4.2.8). Catalysed by phosphomannomutase: pmm1 (127162889), pmm2 (127167686).
(3) D-Mannose 1-phosphate => GDP-mannose. GTP + D-Mannose 1-phosphate <=> Diphosphate + GDP-mannose (R00885, EC 2.7.7.13). Catalysed by mannose-1-phosphate guanylyltransferase: gmppb (127154223), gmppab (127166326), gmppaa (127171324).

UDP-Gal biosynthesis, Gal => UDP-Gal (module M00554, complete in this genome)
(1) alpha-D-Galactose => alpha-D-Galactose 1-phosphate. ATP + alpha-D-Galactose <=> ADP + alpha-D-Galactose 1-phosphate (R01092, EC 2.7.1.6). Catalysed by galactokinase: galk1 (127173699).
(2) alpha-D-Galactose 1-phosphate => UDP-alpha-D-galactose. UDP-glucose + alpha-D-Galactose 1-phosphate <=> D-Glucose 1-phosphate + UDP-alpha-D-galactose (R00955, EC 2.7.7.12). Catalysed by UDPglucose--hexose-1-phosphate uridylyltransferase: galt (127172605).

GDP-L-Fuc biosynthesis, GDP-Man => GDP-L-Fuc (module M01016, complete in this genome)
(1) GDP-mannose => GDP-4-dehydro-6-deoxy-D-mannose. GDP-mannose <=> GDP-4-dehydro-6-deoxy-D-mannose + H2O (R00888, EC 4.2.1.47). Catalysed by GDPmannose 4,6-dehydratase: gmds (127183054).
(2) GDP-4-dehydro-6-deoxy-D-mannose => GDP-L-fucose. GDP-L-fucose + NADP+ <=> GDP-4-dehydro-6-deoxy-D-mannose + NADPH + H+ (R05692, EC 1.1.1.271). Catalysed by GDP-L-fucose synthase: 127182878.

GDP-L-Fuc biosynthesis, L-Fuc => GDP-L-Fuc (module M01001, complete in this genome)
(1) L-Fucose => L-Fucose 1-phosphate. ATP + L-Fucose <=> ADP + L-Fucose 1-phosphate (R03161, EC 2.7.1.52). Catalysed by fucokinase: 127156382.
(2) L-Fucose 1-phosphate => GDP-L-fucose. GTP + L-Fucose 1-phosphate <=> Diphosphate + GDP-L-fucose (R01951, EC 2.7.7.30). Catalysed by fucose-1-phosphate guanylyltransferase: fpgt (127169530).

UDP-Xyl/L-Ara biosynthesis, UDP-Glc => UDP-Xyl => UDP-L-Ala (module M00997, partly present)
(1) UDP-glucose => UDP-glucuronate. UDP-glucose + H2O + 2 NAD+ <=> UDP-glucuronate + 2 NADH + 2 H+ (R00286, EC 1.1.1.22). Catalysed by UDPglucose 6-dehydrogenase: ugdh (127174592).
(2) UDP-glucuronate => UDP-D-xylose. UDP-glucuronate <=> UDP-D-xylose + CO2 (R01384, EC 4.1.1.35). Catalysed by UDP-glucuronate decarboxylase: uxs1 (127170492).
(3) UDP-D-xylose <=> UDP-L-arabinose. Reaction R01473. No gene is listed for this step.

UDP-GlcA biosynthesis, myo-inositol => GlcA => UDP-GlcA (module M00994, partly present)
(1) myo-Inositol => D-Glucuronate. myo-Inositol + Oxygen <=> D-Glucuronate + H2O (R01184, EC 1.13.99.1). Catalysed by inositol oxygenase: miox (127180988).
(2) D-Glucuronate => D-Glucuronate 1-phosphate. ATP + D-Glucuronate <=> ADP + D-Glucuronate 1-phosphate (R01476, EC 2.7.1.43). Catalysed by glucuronokinase: gkup (127177359).
(3) D-Glucuronate 1-phosphate => UDP-glucuronate. Reaction R01381. No gene is listed for this step.

Further reactions
  dTDP-glucose => dTDP-4-oxo-6-deoxy-D-glucose. dTDP-glucose <=> dTDP-4-oxo-6-deoxy-D-glucose + H2O (R06513, EC 4.2.1.46). Catalysed by dTDP-glucose 4,6-dehydratase: 127166749.
  D-Fructose 6-phosphate <=> D-Mannose 6-phosphate. D-Mannose 6-phosphate <=> D-Fructose 6-phosphate (R00772, EC 5.3.1.8). Catalysed by mannose-6-phosphate isomerase: mpi (127157057).
  N-Acetyl-alpha-D-galactosamine 1-phosphate => UDP-N-acetyl-D-galactosamine. UTP + N-Acetyl-alpha-D-galactosamine 1-phosphate <=> Diphosphate + UDP-N-acetyl-D-galactosamine (R10183, EC 2.7.7.83). Catalysed by UDP-N-acetylglucosamine/UDP-N-acetylgalactosamine diphosphorylase: uap1l1, uap1.
  D-Mannose 6-phosphate => 3-Deoxy-D-glycero-D-galacto-non-2-ulopyranosonate 9-phosphate. Phosphoenolpyruvate + D-Mannose 6-phosphate + H2O <=> 3-Deoxy-D-glycero-D-galacto-non-2-ulopyranosonate 9-phosphate + Orthophosphate (R11439, EC 2.5.1.132). Catalysed by sialic acid synthase: nansb, nansa.
  N-Acetyl-D-glucosamine => N-Acetyl-D-glucosamine 6-phosphate. ATP + N-Acetyl-D-glucosamine <=> ADP + N-Acetyl-D-glucosamine 6-phosphate (R01201, EC 2.7.1.59). Catalysed by N-acetylglucosamine kinase: nagk (127168331).
  UDP-glucose <=> UDP-alpha-D-galactose (R00291, EC 5.1.3.2). Catalysed by UDP-glucose 4-epimerase: gale (127179291).
  alpha-D-Glucose 6-phosphate <=> D-Fructose 6-phosphate (R13199, EC 5.3.1.9). Catalysed by glucose-6-phosphate isomerase: gpia (127156565), gpib (127181154).
  D-Fructose => D-Fructose 6-phosphate. ATP + D-Fructose <=> ADP + D-Fructose 6-phosphate (R00760, EC 2.7.1.1). Catalysed by hexokinase: hk2, hkdc1, hk1.
  D-Glucosamine => D-Glucosamine 6-phosphate. ATP + D-Glucosamine <=> ADP + D-Glucosamine 6-phosphate (R01961, EC 2.7.1.1). Catalysed by hexokinase: hk2, hkdc1, hk1.
  N-Acetyl-D-galactosamine => N-Acetyl-alpha-D-galactosamine 1-phosphate. N-Acetyl-D-galactosamine + ATP <=> N-Acetyl-alpha-D-galactosamine 1-phosphate + ADP (R08967, EC 2.7.1.157). Catalysed by N-acetylgalactosamine kinase: galk2 (127156458).

Modules complete in this genome
  UDP-Glc biosynthesis, Glc => UDP-Glc (M00549)
  UDP-Gal biosynthesis, Gal => UDP-Gal (M00554)
  UDP-GlcNAc biosynthesis, eukaryotes, Fru-6P => UDP-GlcNAc (M00892)
  CMP-Neu5Ac/Neu5Gc biosynthesis, animals, UDP-GlcNAc => CMP-Neu5Ac => CMP-Neu5Gc (M00955)
  GDP-L-Fuc biosynthesis, GDP-Man => GDP-L-Fuc (M01016)
  UDP-GlcNAc biosynthesis, GlcNAc => UDP-GlcNAc (M01003)
  GDP-Man biosynthesis, Man => GDP-Man (M01015)
  GDP-L-Fuc biosynthesis, L-Fuc => GDP-L-Fuc (M01001)
  GDP-Man biosynthesis, Fru-6P => GDP-Man (M01000)
